Fatty acid activation (endoplasmic reticular) in Homo sapiens
Subsystem of blankName (saracardoso/Metabolic_Models), a genome-scale metabolic model of Homo sapiens. It holds 55 reactions and 11 genes.

reaction | equation | compartment | EC | gene rule | PMID
MAR02942 | AMP + lauroyl-CoA + PPi → ATP + CoA + lauric acid | endoplasmic reticulum | 6.2.1.3 | ACSL4 or ACSBG1 or ACSL3 or ACSBG2 or SLC27A2 or ACSL1 or ACSL6 or ACSL5 or MEIKIN | - Closed in the default model.
MAR02943 | AMP + PPi + tridecanoyl-CoA → ATP + CoA + tridecylic acid | endoplasmic reticulum | 6.2.1.3 | ACSL4 or ACSBG1 or ACSL3 or ACSBG2 or SLC27A2 or ACSL1 or ACSL6 or ACSL5 or MEIKIN | - Closed in the default model.
MAR02944 | AMP + myristoyl-CoA + PPi → ATP + CoA + myristic acid | endoplasmic reticulum | 6.2.1.3 | ACSL4 or ACSBG1 or ACSL3 or ACSBG2 or SLC27A2 or ACSL1 or ACSL6 or ACSL5 or MEIKIN | - Closed in the default model.
MAR02945 | 5-tetradecenoyl-CoA + AMP + PPi → ATP + CoA + physeteric acid | endoplasmic reticulum | 6.2.1.3 | ACSL4 or ACSBG1 or ACSL3 or ACSBG2 or SLC27A2 or ACSL1 or ACSL6 or ACSL5 or MEIKIN | - Closed in the default model.
MAR02946 | (9E)-tetradecenoic acid + ATP + CoA → (9E)-tetradecenoyl-CoA + AMP + PPi | endoplasmic reticulum | 6.2.1.3 | ACSL4 or ACSBG1 or ACSL3 or ACSBG2 or SLC27A2 or ACSL1 or ACSL6 or ACSL5 or MEIKIN | - Closed in the default model.
MAR02947 | (7Z)-tetradecenoic acid + ATP + CoA → (7Z)-tetradecenoyl-CoA + AMP + PPi | endoplasmic reticulum | 6.2.1.3 | ACSL4 or ACSBG1 or ACSL3 or ACSBG2 or SLC27A2 or ACSL1 or ACSL6 or ACSL5 or MEIKIN | - Closed in the default model.
MAR02948 | AMP + pentadecanoyl-CoA + PPi → ATP + CoA + pentadecylic acid | endoplasmic reticulum | 6.2.1.3 | ACSL4 or ACSBG1 or ACSL3 or ACSBG2 or SLC27A2 or ACSL1 or ACSL6 or ACSL5 or MEIKIN | - Closed in the default model.
MAR02949 | AMP + palmitoyl-CoA + PPi ⇌ ATP + CoA + palmitate | endoplasmic reticulum | 6.2.1.3 | ACSL4 or ACSBG1 or ACSL3 or ACSBG2 or SLC27A2 or ACSL1 or ACSL6 or ACSL5 or MEIKIN | 8584017, 10548543, 17379924, 17681178, 10548543
MAR02951 | 7-hexadecenoyl-CoA + AMP + PPi → 7-palmitoleic acid + ATP + CoA | endoplasmic reticulum | 6.2.1.3 | ACSL4 or ACSBG1 or ACSL3 or ACSBG2 or SLC27A2 or ACSL1 or ACSL6 or ACSL5 or MEIKIN | - Closed in the default model.
MAR02952 | AMP + palmitoleoyl-CoA + PPi → ATP + CoA + palmitolate | endoplasmic reticulum | 6.2.1.3 | ACSL4 or ACSBG1 or ACSL3 or ACSBG2 or SLC27A2 or ACSL1 or ACSL6 or ACSL5 or MEIKIN | 8584017, 9784915, 10479480 Closed in the default model.
MAR02954 | AMP + heptadecanoyl-CoA + PPi → ATP + CoA + margaric acid | endoplasmic reticulum | 6.2.1.3 | ACSL4 or ACSBG1 or ACSL3 or ACSBG2 or SLC27A2 or ACSL1 or ACSL6 or ACSL5 or MEIKIN | - Closed in the default model.
MAR02955 | (10Z)-heptadecenoic acid + ATP + CoA → (10Z)-heptadecenoyl-CoA + AMP + PPi | endoplasmic reticulum | 6.2.1.3 | ACSL4 or ACSBG1 or ACSL3 or ACSBG2 or SLC27A2 or ACSL1 or ACSL6 or ACSL5 or MEIKIN | - Closed in the default model.
MAR02956 | 9-heptadecenoyl-CoA + AMP + PPi → 9-heptadecylenic acid + ATP + CoA | endoplasmic reticulum | 6.2.1.3 | ACSL4 or ACSBG1 or ACSL3 or ACSBG2 or SLC27A2 or ACSL1 or ACSL6 or ACSL5 or MEIKIN | - Closed in the default model.
MAR02957 | AMP + PPi + stearoyl-CoA → ATP + CoA + stearate | endoplasmic reticulum | 6.2.1.3 | ACSL4 or ACSBG1 or ACOT2 or ACSL3 or ACSBG2 or SLC27A2 or ACSL1 or ACSL6 or ACOT4 or ACSL5 or MEIKIN | 8584017 Closed in the default model.
MAR02959 | ATP + CoA + oleate → AMP + oleoyl-CoA + PPi | endoplasmic reticulum | 6.2.1.3 | ACSL4 or ACSBG1 or ACSL3 or ACSBG2 or SLC27A2 or ACSL1 or ACSL6 or ACSL5 or MEIKIN | 8584017 Closed in the default model.
MAR02961 | (9E)-octadecenoyl-CoA + AMP + PPi → ATP + CoA + elaidate | endoplasmic reticulum | 6.2.1.3 | ACSL4 or ACSBG1 or ACSL3 or ACSBG2 or SLC27A2 or ACSL1 or ACSL6 or ACSL5 or MEIKIN | - Closed in the default model.
MAR02962 | (13Z)-octadecenoic acid + ATP + CoA → (13Z)-octadecenoyl-CoA + AMP + PPi | endoplasmic reticulum | 6.2.1.3 | ACSL4 or ACSBG1 or ACSL3 or ACSBG2 or SLC27A2 or ACSL1 or ACSL6 or ACSL5 or MEIKIN | - Closed in the default model.
MAR02963 | AMP + cis-vaccenoyl-CoA + PPi → ATP + cis-vaccenic acid + CoA | endoplasmic reticulum | 6.2.1.3 | ACSL4 or ACSBG1 or ACSL3 or ACSBG2 or SLC27A2 or ACSL1 or ACSL6 or ACSL5 or MEIKIN | - Closed in the default model.
MAR02964 | (6Z,9Z)-octadecadienoic acid + ATP + CoA → (6Z,9Z)-octadecadienoyl-CoA + AMP + PPi | endoplasmic reticulum | 6.2.1.3 | ACSL4 or ACSBG1 or ACSL3 or ACSBG2 or SLC27A2 or ACSL1 or ACSL6 or ACSL5 or MEIKIN | - Closed in the default model.
MAR02965 | AMP + nonadecanoyl-CoA + PPi → ATP + CoA + nonadecylic acid | endoplasmic reticulum | 6.2.1.3 | ACSL4 or ACSBG1 or ACSL3 or ACSBG2 or SLC27A2 or ACSL1 or ACSL6 or ACSL5 or MEIKIN | - Closed in the default model.
MAR02966 | AMP + eicosanoyl-CoA + PPi → ATP + CoA + eicosanoate | endoplasmic reticulum | 6.2.1.3 | ACSL4 or ACSBG1 or ACSL3 or ACSBG2 or SLC27A2 or ACSL1 or ACSL6 or ACSL5 or MEIKIN | - Closed in the default model.
MAR02967 | (11Z)-eicosenoyl-CoA + AMP + PPi → ATP + cis-gondoic acid + CoA | endoplasmic reticulum | 6.2.1.3 | ACSL4 or ACSBG1 or ACSL3 or ACSBG2 or SLC27A2 or ACSL1 or ACSL6 or ACSL5 or MEIKIN | - Closed in the default model.
MAR02968 | (13Z)-eicosenoic acid + ATP + CoA → (13Z)-eicosenoyl-CoA + AMP + PPi | endoplasmic reticulum | 6.2.1.3 | ACSL4 or ACSBG1 or ACSL3 or ACSBG2 or SLC27A2 or ACSL1 or ACSL6 or ACSL5 or MEIKIN | - Closed in the default model.
MAR02969 | 9-eicosenoic acid + ATP + CoA → 9-eicosenoyl-CoA + AMP + PPi | endoplasmic reticulum | 6.2.1.3 | ACSL4 or ACSBG1 or ACSL3 or ACSBG2 or SLC27A2 or ACSL1 or ACSL6 or ACSL5 or MEIKIN | - Closed in the default model.
MAR02970 | (8Z,11Z)-eicosadienoyl-CoA + AMP + PPi → 8,11-eicosadienoic acid + ATP + CoA | endoplasmic reticulum | 6.2.1.3 | ACSL4 or ACSBG1 or ACSL3 or ACSBG2 or SLC27A2 or ACSL1 or ACSL6 or ACSL5 or MEIKIN | - Closed in the default model.
MAR02971 | (5Z,8Z,11Z)-eicosatrienoyl-CoA + AMP + PPi → ATP + CoA + mead acid | endoplasmic reticulum | 6.2.1.3 | ACSL4 or ACSBG1 or ACSL3 or ACSBG2 or SLC27A2 or ACSL1 or ACSL6 or ACSL5 or MEIKIN | - Closed in the default model.
MAR02972 | AMP + heneicosanoyl-CoA + PPi → ATP + CoA + henicosanoic acid | endoplasmic reticulum | 6.2.1.3 | ACSL4 or ACSBG1 or ACSL3 or ACSBG2 or SLC27A2 or ACSL1 or ACSL6 or ACSL5 or MEIKIN | - Closed in the default model.
MAR02973 | AMP + docosanoyl-CoA + PPi ⇌ ATP + behenic acid + CoA | endoplasmic reticulum | 6.2.1.3 | ACSL4 or ACSBG1 or ACSL3 or ACSBG2 or SLC27A2 or ACSL1 or ACSL6 or ACSL5 or MEIKIN | -
MAR02974 | (13Z)-docosenoyl-CoA + AMP + PPi → ATP + cis-erucic acid + CoA | endoplasmic reticulum | 6.2.1.3 | ACSL4 or ACSBG1 or ACSL3 or ACSBG2 or SLC27A2 or ACSL1 or ACSL6 or ACSL5 or MEIKIN | - Closed in the default model.
MAR02975 | (11Z)-docosenoyl-CoA + AMP + PPi → ATP + cis-cetoleic acid + CoA | endoplasmic reticulum | 6.2.1.3 | ACSL4 or ACSBG1 or ACSL3 or ACSBG2 or SLC27A2 or ACSL1 or ACSL6 or ACSL5 or MEIKIN | - Closed in the default model.
MAR02976 | AMP + PPi + tricosanoyl-CoA → ATP + CoA + tricosanoic acid | endoplasmic reticulum | 6.2.1.3 | ACSL4 or ACSBG1 or ACSL3 or ACSBG2 or SLC27A2 or ACSL1 or ACSL6 or ACSL5 or MEIKIN | - Closed in the default model.
MAR02977 | AMP + PPi + tetracosanoyl-CoA → ATP + CoA + lignocerate | endoplasmic reticulum | 6.2.1.3 | ACSL4 or ACSBG1 or ACSL3 or ACSBG2 or SLC27A2 or ACSL1 or ACSL6 or ACSL5 or MEIKIN | - Closed in the default model.
MAR02978 | (15Z)-tetracosenoyl-CoA + AMP + PPi → ATP + CoA + nervonic acid | endoplasmic reticulum | 6.2.1.3 | ACSL4 or ACSBG1 or ACSL3 or ACSBG2 or SLC27A2 or ACSL1 or ACSL6 or ACSL5 or MEIKIN | - Closed in the default model.
MAR02979 | AMP + hexacosanoyl-CoA + PPi → ATP + cerotic acid + CoA | endoplasmic reticulum | 6.2.1.3 | ACSL4 or ACSBG1 or ACSL3 or ACSBG2 or SLC27A2 or ACSL1 or ACSL6 or ACSL5 or MEIKIN | - Closed in the default model.
MAR02980 | AMP + hexacosenoyl-CoA + PPi → ATP + CoA + ximenic acid | endoplasmic reticulum | 6.2.1.3 | ACSL4 or ACSBG1 or ACSL3 or ACSBG2 or SLC27A2 or ACSL1 or ACSL6 or ACSL5 or MEIKIN | - Closed in the default model.
MAR02981 | AMP + linolenoyl-CoA + PPi ⇌ ATP + CoA + linolenate | endoplasmic reticulum | 6.2.1.3 | ACSL4 or ACSBG1 or ACSL3 or ACSBG2 or SLC27A2 or ACSL1 or ACSL6 or ACSL5 or MEIKIN | -
MAR02982 | (6Z,9Z,12Z,15Z)-octadecatetraenoyl-CoA + AMP + PPi → ATP + CoA + stearidonic acid | endoplasmic reticulum | 6.2.1.3 | ACSL4 or ACSBG1 or ACSL3 or ACSBG2 or SLC27A2 or ACSL1 or ACSL6 or ACSL5 or MEIKIN | - Closed in the default model.
MAR02983 | (8Z,11Z,14Z,17Z)-eicosatetraenoyl-CoA + AMP + PPi → ATP + CoA + omega-3-arachidonic acid | endoplasmic reticulum | 6.2.1.3 | ACSL4 or ACSBG1 or ACSL3 or ACSBG2 or SLC27A2 or ACSL1 or ACSL6 or ACSL5 or MEIKIN | - Closed in the default model.
MAR02984 | (5Z,8Z,11Z,14Z,17Z)-eicosapentaenoyl-CoA + AMP + PPi ⇌ ATP + CoA + EPA | endoplasmic reticulum | 6.2.1.3 | ACSL4 or ACSBG1 or ACSL3 or ACSBG2 or SLC27A2 or ACSL1 or ACSL6 or ACSL5 or MEIKIN | 10479480, 9784915, 10479480, 9784915
MAR02985 | (7Z,10Z,13Z,16Z,19Z)-docosapentaenoyl-CoA + AMP + PPi → ATP + CoA + DPA | endoplasmic reticulum | 6.2.1.3 | ACSL4 or ACSBG1 or ACSL3 or ACSBG2 or SLC27A2 or ACSL1 or ACSL6 or ACSL5 or MEIKIN | - Closed in the default model.
MAR02986 | (9Z,12Z,15Z,18Z,21Z)-TPA + ATP + CoA → (9Z,12Z,15Z,18Z,21Z)-tetracosapentaenoyl-CoA + AMP + PPi | endoplasmic reticulum | 6.2.1.3 | ACSL4 or ACSBG1 or ACSL3 or ACSBG2 or SLC27A2 or ACSL1 or ACSL6 or ACSL5 or MEIKIN | - Closed in the default model.
MAR02987 | (6Z,9Z,12Z,15Z,18Z,21Z)-THA + ATP + CoA → (6Z,9Z,12Z,15Z,18Z,21Z)-tetracosahexaenoyl-CoA + AMP + PPi | endoplasmic reticulum | 6.2.1.3 | ACSL4 or ACSBG1 or ACSL3 or ACSBG2 or SLC27A2 or ACSL1 or ACSL6 or ACSL5 or MEIKIN | 9784915, 9784915 Closed in the default model.
MAR02988 | (4Z,7Z,10Z,13Z,16Z,19Z)-docosahexaenoyl-CoA + AMP + PPi → ATP + CoA + DHA | endoplasmic reticulum | 6.2.1.3 | ACSL4 or ACSBG1 or ACSL3 or ACSBG2 or SLC27A2 or ACSL1 or ACSL6 or ACSL5 or MEIKIN | - Closed in the default model.
MAR02989 | (11Z,14Z,17Z)-eicosatrienoic acid + ATP + CoA → (11Z,14Z,17Z)-eicosatrienoyl-CoA + AMP + PPi | endoplasmic reticulum | 6.2.1.3 | ACSL4 or ACSBG1 or ACSL3 or ACSBG2 or SLC27A2 or ACSL1 or ACSL6 or ACSL5 or MEIKIN | - Closed in the default model.
MAR02990 | 13,16,19-docosatrienoic acid + ATP + CoA → 13,16,19-docosatrienoyl-CoA + AMP + PPi | endoplasmic reticulum | 6.2.1.3 | ACSL4 or ACSBG1 or ACSL3 or ACSBG2 or SLC27A2 or ACSL1 or ACSL6 or ACSL5 or MEIKIN | - Closed in the default model.
MAR02991 | AMP + linoleoyl-CoA + PPi ⇌ ATP + CoA + linoleate | endoplasmic reticulum | 6.2.1.3 | ACSL4 or ACSBG1 or ACSL3 or ACSBG2 or SLC27A2 or ACSL1 or ACSL6 or ACSL5 or MEIKIN | 8584017
MAR02992 | AMP + gamma-linolenoyl-CoA + PPi → ATP + CoA + gamma-linolenate | endoplasmic reticulum | 6.2.1.3 | ACSL4 or ACSBG1 or ACSL3 or ACSBG2 or SLC27A2 or ACSL1 or ACSL6 or ACSL5 or MEIKIN | 8584017 Closed in the default model.
MAR02994 | AMP + dihomo-gamma-linolenoyl-CoA + PPi ⇌ ATP + CoA + dihomo-gamma-linolenate | endoplasmic reticulum | 6.2.1.3 | ACSL4 or ACSBG1 or ACSL3 or ACSBG2 or SLC27A2 or ACSL1 or ACSL6 or ACSL5 or MEIKIN | -
MAR02996 | AMP + arachidonyl-CoA + PPi ⇌ arachidonate + ATP + CoA | endoplasmic reticulum | 6.2.1.3 | ACSL4 or ACSBG1 or ACSL3 or ACSBG2 or SLC27A2 or ACSL1 or ACSL6 or ACSL5 or MEIKIN | 8584017, 12525535, 11889465
MAR02998 | (7Z,10Z,13Z,16Z)-docosatetraenoyl-CoA + AMP + PPi → adrenic acid + ATP + CoA | endoplasmic reticulum | 6.2.1.3 | ACSL4 or ACSBG1 or ACSL3 or ACSBG2 or SLC27A2 or ACSL1 or ACSL6 or ACSL5 or MEIKIN | - Closed in the default model.
MAR02999 | (9Z,12Z,15Z,18Z)-TTA + ATP + CoA → (9Z,12Z,15Z,18Z)-tetracosatetraenoyl-CoA + AMP + PPi | endoplasmic reticulum | 6.2.1.3 | ACSL4 or ACSBG1 or ACSL3 or ACSBG2 or SLC27A2 or ACSL1 or ACSL6 or ACSL5 or MEIKIN | - Closed in the default model.
MAR03000 | (6Z,9Z,12Z,15Z,18Z)-TPA + ATP + CoA → (6Z,9Z,12Z,15Z,18Z)-tetracosapentaenoyl-CoA + AMP + PPi | endoplasmic reticulum | 6.2.1.3 | ACSL4 or ACSBG1 or ACSL3 or ACSBG2 or SLC27A2 or ACSL1 or ACSL6 or ACSL5 or MEIKIN | 10479480, 9784915, 10479480, 9784915 Closed in the default model.
MAR03001 | (4Z,7Z,10Z,13Z,16Z)-DPA + ATP + CoA → (4Z,7Z,10Z,13Z,16Z)-docosapentaenoyl-CoA + AMP + PPi | endoplasmic reticulum | 6.2.1.3 | ACSL4 or ACSBG1 or ACSL3 or ACSBG2 or SLC27A2 or ACSL1 or ACSL6 or ACSL5 or MEIKIN | - Closed in the default model.
MAR03002 | (11Z,14Z)-eicosadienoic acid + ATP + CoA → (11Z,14Z)-eicosadienoyl-CoA + AMP + PPi | endoplasmic reticulum | 6.2.1.3 | ACSL4 or ACSBG1 or ACSL3 or ACSBG2 or SLC27A2 or ACSL1 or ACSL6 or ACSL5 or MEIKIN | - Closed in the default model.
MAR03003 | (13Z,16Z)-docosadienoic acid + ATP + CoA → (13Z,16Z)-docosadienoyl-CoA + AMP + PPi | endoplasmic reticulum | 6.2.1.3 | ACSL4 or ACSBG1 or ACSL3 or ACSBG2 or SLC27A2 or ACSL1 or ACSL6 or ACSL5 or MEIKIN | - Closed in the default model.

Genes: ACSL4, ACSBG1, ACSL3, ACSBG2, SLC27A2, ACSL1, ACSL6, ACSL5, MEIKIN, ACOT2, ACOT4